Fatty acid biosynthesis in Yersinia pseudotuberculosis B 7195
Subsystem of AGORA2 Yersinia pseudotuberculosis B 7195, a genome-scale metabolic model of Yersinia pseudotuberculosis B 7195, version 2.01. It holds 3 reactions and 2 genes.

1. 3-Hydroxy-OPC4-CoA :NAD+ Oxidoreductase
   3-Hydroxy-OPC4-CoA + NAD+ <-> 3-Oxo-OPC4-CoA + H+ + NADH  (cytosol)
   Genes: QZ51_RS09865 or QZ51_RS13925

2. 3-Hydroxy-OPC6-CoA:NAD+ Oxidoreductase
   3-Hydroxy-OPC6-CoA + NAD+ <-> 3-Oxo-OPC6-CoA + H+ + NADH  (cytosol)
   Genes: QZ51_RS09865 or QZ51_RS13925

3. 3-Hydroxy-OPC8-CoA:NAD+ Oxidoreductase
   3-Hydroxy-OPC8-CoA + NAD+ <-> 3-Oxo-OPC8-CoA + H+ + NADH  (cytosol)
   Genes: QZ51_RS13925 or QZ51_RS09865